Pentose phosphate pathway in Ralstonia metallidurans (strain CH34 / ATCC 43123 / DSM 2839)
Subsystem of Path2Models BMID000000140463, a genome-scale metabolic model of Ralstonia metallidurans (strain CH34 / ATCC 43123 / DSM 2839). It holds 27 reactions and 54 genes.
The model assigns no subsystems; reactions are grouped by the KEGG pathway of their KEGG reaction, so a group may be only a fragment of its pathway. Arrows are two-way because the pipeline did not curate directions.

reaction | equation | compartment | EC | gene rule | PMID
D-fructose-1,6-bisphosphate D-glyceraldehyde-3-phosphate-lyase (glycerone-phosphate-forming) | D-fructofuranose 1,6-bisphosphate(4-) <=> D-glyceraldehyde 3-phosphate + glycerone phosphate | intracellular | 4.1.2.13 | Rmet_0503 or Rmet_1492 or Rmet_1518 or MetaCyc_GJ5G_1925_MONOMER or MetaCyc_GJ5G_525_MONOMER or MetaCyc_GJ5G_1555_MONOMER or MetaCyc_GJ5G_1583_MONOMER | -
2-dehydro-3-deoxy-D-gluconate-6-phosphate D-glyceraldehyde-3-phosphate-lyase | pyruvate + D-glyceraldehyde 3-phosphate <=> 2-dehydro-3-deoxy-6-phosphonato-D-gluconate(3-) | intracellular | 4.1.2.-, 4.1.2.14 | Rmet_4768 or MetaCyc_GJ5G_5237_MONOMER | -
ATP:2-dehydro-3-deoxy-D-gluconate 6-phosphotransferase | H(+) + 2-dehydro-3-deoxy-6-phosphonato-D-gluconate(3-) + ADP <=> ATP + 2-dehydro-3-deoxy-D-gluconate | intracellular | 2.7.1.45 | Rmet_4769 or MetaCyc_GJ5G_5238_MONOMER | -
6-Phospho-D-gluconate hydro-lyase(2-dehydro-3-deoxy-6-phospho-D-gluconate-forming) | H2O + 2-dehydro-3-deoxy-6-phosphonato-D-gluconate(3-) <=> 6-phosphonatooxy-D-gluconate | intracellular | 4.2.1.12 | Rmet_1045 or Rmet_5802 or MetaCyc_GJ5G_6345_MONOMER or MetaCyc_GJ5G_1088_MONOMER | -
6-Phospho-D-glucono-1,5-lactone lactonohydrolase | H2O + 6-O-phosphono-D-glucono-1,5-lactone <=> H(+) + 6-phosphonatooxy-D-gluconate | intracellular | 3.1.1.31 | Rmet_5800 or MetaCyc_GJ5G_6343_MONOMER | -
ATP:D-Gluconate 6-phosphotransferase | H(+) + 6-phosphonatooxy-D-gluconate + ADP <=> ATP + D-gluconate | intracellular | 2.7.1.12 | Rmet_1046 or MetaCyc_GJ5G_1089_MONOMER | -
D-Gluconate:(acceptor) 2-oxidoreductase | H(+) + D-gluconate + FAD <=> H(+) + FADH2 + 2-dehydro-D-gluconate | intracellular | 1.1.99.3 | Rmet_2503 or Rmet_2504 | -
D-gluconate:NADP+ 2-oxidoreductase | H(+) + 2-dehydro-D-gluconate + NADPH <=> D-gluconate + NADP(+) | intracellular | 1.1.1.215 | Rmet_2503 or Rmet_2504 or MetaCyc_GJ5G_2660_MONOMER | -
D-Glucono-1,5-lactone lactonohydrolase | H2O + D-glucono-1,5-lactone <=> H(+) + D-gluconate | intracellular | 3.1.1.17 | - | -
D-glucose-6-phosphate:NADP+ 1-oxidoreductase | H(+) + 6-O-phosphono-D-glucono-1,5-lactone + NADPH <=> NADP(+) + beta-D-glucose 6-phosphate(2-) | intracellular | 1.1.1.49 | Rmet_5801 or MetaCyc_GJ5G_6344_MONOMER | -
alpha-D-Glucose 6-phosphate ketol-isomerase | alpha-D-glucose 6-phosphate(2-) <=> beta-D-glucose 6-phosphate(2-) | intracellular | 5.1.3.15, 5.3.1.9 | Rmet_1879 | -
6-phospho-D-gluconate:NADP+ 2-oxidoreductase (decarboxylating) | CO(2) + D-ribulose 5-phosphate(2-) + NADPH <=> 6-phosphonatooxy-D-gluconate + NADP(+) | intracellular | 1.1.1.-, 1.1.1.44 | - | -
D-glyceraldehyde 3-phosphate:NADP+ oxidoreductase | H2O + NADP(+) + D-glyceraldehyde 3-phosphate <=> 2 H(+) + 3-phospho-D-glycerate + NADPH | intracellular | 1.2.1.9 | MetaCyc_GJ5G_1670_MONOMER | -
Sedoheptulose-7-phosphate:D-glyceraldehyde-3-phosphate glycolaldehyde transferase | sedoheptulose 7-phosphate(2-) + D-glyceraldehyde 3-phosphate <=> D-xylulose 5-phosphate(2-) + D-ribose 5-phosphate | intracellular | 2.2.1.1 | Rmet_1513 or Rmet_2980 or MetaCyc_GJ5G_1578_MONOMER or MetaCyc_GJ5G_3182_MONOMER | -
ATP:D-ribose-5-phosphate diphosphotransferase | H(+) + AMP + 5-phosphoribosyl diphosphate <=> ATP + D-ribose 5-phosphate | intracellular | 2.7.6.1 | Rmet_0289 or MetaCyc_GJ5G_298_MONOMER | -
D-ribose-5-phosphate aldose-ketose-isomerase | D-ribulose 5-phosphate(2-) <=> D-ribose 5-phosphate | intracellular | 5.3.1.20, 5.3.1.6 | Rmet_1521 or Rmet_2088 or MetaCyc_GJ5G_1586_MONOMER or MetaCyc_GJ5G_2211_MONOMER | -
D-Ribose 1,5-phosphomutase | alpha-D-ribose 1-phosphate(2-) <=> D-ribose 5-phosphate | intracellular | 5.4.2.2, 5.4.2.7 | Rmet_2716 | -
D-Ribulose-5-phosphate 3-epimerase | D-xylulose 5-phosphate(2-) <=> D-ribulose 5-phosphate(2-) | intracellular | 5.1.3.1 | Rmet_1510 or Rmet_3176 or MetaCyc_GJ5G_1575_MONOMER or MetaCyc_GJ5G_3395_MONOMER | -
D-Fructose 6-phosphate:D-glyceraldehyde-3-phosphate glycolaldehyde transferase | D-xylulose 5-phosphate(2-) + D-erythrose 4-phosphate(2-) <=> D-glyceraldehyde 3-phosphate + beta-D-fructofuranose 6-phosphate(2-) | intracellular | 2.2.1.1 | Rmet_1513 or Rmet_2980 or MetaCyc_GJ5G_1578_MONOMER or MetaCyc_GJ5G_3182_MONOMER | -
sedoheptulose-7-phosphate:D-glyceraldehyde-3-phosphate glyceronetransferase | D-erythrose 4-phosphate(2-) + beta-D-fructofuranose 6-phosphate(2-) <=> sedoheptulose 7-phosphate(2-) + D-glyceraldehyde 3-phosphate | intracellular | 2.2.1.2 | Rmet_2089 or MetaCyc_GJ5G_2212_MONOMER | -
D-Fructose-1,6-bisphosphate 1-phosphohydrolase | H2O + D-fructofuranose 1,6-bisphosphate(4-) <=> beta-D-fructofuranose 6-phosphate(2-) + phosphate | intracellular | 3.1.3.11 | Rmet_0875 or Rmet_1507 or Rmet_1511 or MetaCyc_GJ5G_914_MONOMER or MetaCyc_GJ5G_1571_MONOMER or MetaCyc_GJ5G_1576_MONOMER | -
alpha-D-Glucose 6-phosphate ketol-isomerase | beta-D-fructofuranose 6-phosphate(2-) <=> alpha-D-glucose 6-phosphate(2-) | intracellular | 5.3.1.9 | Rmet_1879 or MetaCyc_GJ5G_1973_MONOMER | -
ATP:D-fructose-6-phosphate 1-phosphotransferase | H(+) + D-fructofuranose 1,6-bisphosphate(4-) + ADP <=> ATP + beta-D-fructofuranose 6-phosphate(2-) | intracellular | 2.7.1.11 | Rmet_0875 or Rmet_1507 or Rmet_1511 | -
ADP:D-fructose-6-phosphate 1-phosphotransferase | H(+) + AMP + D-fructofuranose 1,6-bisphosphate(4-) <=> ADP + beta-D-fructofuranose 6-phosphate(2-) | intracellular | 2.7.1.146 | Rmet_0875 or Rmet_1507 or Rmet_1511 | -
ATP:ribose-1,5-bisphosphate phosphotransferase | 5-phosphoribosyl diphosphate + ADP <=> ATP + alpha-D-ribose 1,5-bisphosphate | intracellular | 2.7.4.23 | Rmet_0770 or MetaCyc_GJ5G_801_MONOMER | -
ATP:(R)-glycerate 2-phosphotransferase | H(+) + 2-phospho-D-glycerate + ADP <=> D-glycerate + ATP | intracellular | 2.7.1.165, 2.7.1.31 | MetaCyc_GJ5G_3695_MONOMER | -
D-glucose:acceptor 1-oxidoreductase | AH2 + D-glucono-1,5-lactone <=> D-glucopyranose + an oxidized electron acceptor | intracellular | 1.1.99.10, 1.1.99.35 | MetaCyc_GJ5G_778_MONOMER | -

Genes: Rmet_0503, Rmet_1492, Rmet_1518, MetaCyc_GJ5G_1925_MONOMER, MetaCyc_GJ5G_525_MONOMER, MetaCyc_GJ5G_1555_MONOMER, MetaCyc_GJ5G_1583_MONOMER, Rmet_0875, Rmet_1507, Rmet_1511, MetaCyc_GJ5G_914_MONOMER, MetaCyc_GJ5G_1571_MONOMER, MetaCyc_GJ5G_1576_MONOMER, Rmet_1879, MetaCyc_GJ5G_1973_MONOMER, Rmet_0770, MetaCyc_GJ5G_801_MONOMER, Rmet_4768, MetaCyc_GJ5G_5237_MONOMER, Rmet_0289, MetaCyc_GJ5G_298_MONOMER, Rmet_1513, Rmet_2980, MetaCyc_GJ5G_1578_MONOMER, MetaCyc_GJ5G_3182_MONOMER, Rmet_1521, Rmet_2088, MetaCyc_GJ5G_1586_MONOMER, MetaCyc_GJ5G_2211_MONOMER, Rmet_1510, Rmet_3176, MetaCyc_GJ5G_1575_MONOMER, MetaCyc_GJ5G_3395_MONOMER, Rmet_5800, MetaCyc_GJ5G_6343_MONOMER, Rmet_5801, MetaCyc_GJ5G_6344_MONOMER, Rmet_4769, MetaCyc_GJ5G_5238_MONOMER, Rmet_1045, Rmet_5802, MetaCyc_GJ5G_6345_MONOMER, MetaCyc_GJ5G_1088_MONOMER, Rmet_1046, MetaCyc_GJ5G_1089_MONOMER, Rmet_2503, Rmet_2504, Rmet_2089, MetaCyc_GJ5G_2212_MONOMER, Rmet_2716, MetaCyc_GJ5G_2660_MONOMER, MetaCyc_GJ5G_3695_MONOMER, MetaCyc_GJ5G_1670_MONOMER, MetaCyc_GJ5G_778_MONOMER